Lysine degradation in Leptospira biflexa serovar Patoc (strain Patoc 1 / Ames)
Subsystem of Path2Models BMID000000141682, a genome-scale metabolic model of Leptospira biflexa serovar Patoc (strain Patoc 1 / Ames). It holds 7 reactions and 14 genes.
The model assigns no subsystems; reactions are grouped by the KEGG pathway of their KEGG reaction, so a group may be only a fragment of its pathway. Arrows are two-way because the pipeline did not curate directions.

reaction | equation | compartment | EC | gene rule | PMID
(S)-3-Hydroxybutanoyl-CoA hydro-lyase | H2O + crotonoyl-CoA(4-) <=> (S)-3-hydroxybutanoyl-CoA(4-) | intracellular | 4.2.1.-, 4.2.1.116, 4.2.1.17, 4.2.1.55 | LBF_1328 or LBF_0894 | -
Acetyl-CoA:acetyl-CoA C-acetyltransferase | CoA + acetoacetyl-CoA(4-) <=> 2 acetyl-CoA(4-) | intracellular | 2.3.1.16, 2.3.1.9 | LBF_0344 or LBF_0577 or LBF_1737 or LBF_3287 | -
2-Oxoadipate:lipoamde 2-oxidoreductase(decarboxylating and acceptor-succinylating) | 2 H(+) + 2-oxoadipate(2-) + Enzyme N6-(lipoyl)lysine <=> CO(2) + [Dihydrolipoyllysine-residue succinyltransferase] S-glutaryldihydrolipoyllysine | intracellular | 1.2.4.2 | LBF_1022 | -
Glutaryl-CoA:dihydrolipoamide S-succinyltransferase | dihydrolipoylprotein + glutaryl-CoA(5-) <=> CoA + [Dihydrolipoyllysine-residue succinyltransferase] S-glutaryldihydrolipoyllysine | intracellular | 2.3.1.61 | LBF_1024 | -
L-Lysine 2,3-aminomutase | L-lysinium(1+) <=> (3S)-3,6-diammoniohexanoate | intracellular | 5.4.3.2 | LBF_1744 or LBF_4195 | -
4-Trimethylammoniobutanal:NAD+ 1-oxidoreductase | H2O + NAD(+) + 4-trimethylammoniobutanal <=> 2 H(+) + NADH(2-) + 4-(trimethylammonio)butanoate | intracellular | 1.2.1.3, 1.2.1.47 | LBF_2843 | -
Butanoyl-CoA:(acceptor) 2,3-oxidoreductase | H(+) + NADH(2-) + crotonoyl-CoA(4-) <=> butanoyl-CoA + NAD(+) | intracellular | 1.3.1.44, 1.3.8.1, 1.3.99.2 | LBF_0057 or LBF_2232 or LBF_3219 | -

Genes: LBF_1328, LBF_0894, LBF_0344, LBF_0577, LBF_1737, LBF_3287, LBF_1022, LBF_1744, LBF_4195, LBF_2843, LBF_1024, LBF_0057, LBF_2232, LBF_3219